AGORA2 Salmonella enterica subsp arizonae serovar 62 z4 z23: Glycerophospholipid metabolism (part 1 of 2)
Organism: Salmonella enterica subsp arizonae serovar 62 z4 z23
190 reactions and 28 genes.

1. 14-methyl-hexa-decanoyl-ACP[acyl-carrier-protein] transferase (AIHPDCOATA), EC 2.3.1.180
   14-methyl-hexa-decanoyl-ACP + Coenzyme A ⇌ acyl carrier protein + fa12coa,Anteiso-C17:0 CoA Anteisoheptadecanoyl-CoA  (cytosol)
   Genes: SARI_RS19475 or SARI_RS08395
   MetaNetX MNXR53361

2. 2-methylbutanoyl-CoA[acyl-carrier-protein] transferase (2MBCOATA), EC 2.3.1.180
   2-methylbutanoyl-CoA(4-) + acyl carrier protein ⇌ 2-methylbutanoyl-ACP,2-methylbutyryl-ACP + Coenzyme A  (cytosol)
   Genes: SARI_RS08395 or SARI_RS19475
   MetaNetX MNXR53357

3. 12-methyl-tetra-decanoyl-ACP[acyl-carrier-protein] transferase (AIPDCOATA), EC 2.3.1.180
   12-methyl-tetra-decanoyl-ACP + Coenzyme A ⇌ acyl carrier protein + fa4coa,Anteiso-C15:0 CoA Anteisopentadecanoyl-CoA  (cytosol)
   Genes: SARI_RS08395 or SARI_RS19475
   MetaNetX MNXR53360

4. 2-methylpropionyl-CoA[acyl-carrier-protein] transferase (IBCOATA), EC 2.3.1.180
   acyl carrier protein + isobutyryl-CoA(4-) ⇌ 2-methylpropionyl-ACP,isobutyryl-ACP + Coenzyme A  (cytosol)
   Genes: SARI_RS19475 or SARI_RS08395
   MetaNetX MNXR53359

5. 14-methyl-pentadecanoyl-ACP[acyl-carrier-protein] transferase (IHDCOATA), EC 2.3.1.180
   14-methyl-pentadecanoyl-ACP + Coenzyme A ⇌ acyl carrier protein + fa6coa,Iso-C16:0 CoA Isohexadecanoyl-CoA  (cytosol)
   Genes: SARI_RS08395 or SARI_RS19475
   MetaNetX MNXR53365

6. 15-methyl-hexa-decanoyl-ACP[acyl-carrier-protein] transferase (IHPDCOATA), EC 2.3.1.180
   15-methyl-hexa-decanoyl-ACP + Coenzyme A ⇌ acyl carrier protein + fa11coa, Iso-C17:0 CoA Isoheptadecanoyl-CoA  (cytosol)
   Genes: SARI_RS19475 or SARI_RS08395
   MetaNetX MNXR53363

7. 13-methyl-tetra-decanoyl-ACP[acyl-carrier-protein] transferase (IPDCOATA), EC 2.3.1.180
   13-methyl-tetra-decanoyl-ACP + Coenzyme A ⇌ acyl carrier protein + fa3coa,Iso-C15:0 CoA Isopentadecanoyl-CoA  (cytosol)
   Genes: SARI_RS08395 or SARI_RS19475
   MetaNetX MNXR53362

8. 12-methyl-tridecanoyl-ACP[acyl-carrier-protein] transferase (ITDCOATA), EC 2.3.1.180
   12-methyl-tridecanoyl-ACP + Coenzyme A ⇌ acyl carrier protein + fa1coa,Iso-C14:0 CoA Isotetradecanoyl-CoA  (cytosol)
   Genes: SARI_RS19475 or SARI_RS08395
   MetaNetX MNXR53364

9. 3-methylbutanoyl-CoA[acyl-carrier-protein] transferase (IVCOATA), EC 2.3.1.180
   acyl carrier protein + Isovaleryl-CoA ⇌ 3-methylbutanoyl-ACP,isovaleryl-ACP + Coenzyme A  (cytosol)
   Genes: SARI_RS19475 or SARI_RS08395
   MetaNetX MNXR53358

10. hexadecanoyl-ACP[acyl-carrier-protein] transferase (PMTCOATA), EC 2.3.1.180
   Coenzyme A + Palmitoyl-ACP (n-C16:0ACP) ⇌ acyl carrier protein + Palmitoyl-CoA (n-C16:0CoA)  (cytosol)
   Genes: SARI_RS08395 or SARI_RS19475
   MetaNetX MNXR78083

11. stearyl-ACP[acyl-carrier-protein] transferase (STCOATA), EC 2.3.1.180
   Coenzyme A + Octadecanoyl-ACP (n-C18:0ACP) ⇌ acyl carrier protein + Stearoyl-CoA (n-C18:0CoA)  (cytosol)
   Genes: SARI_RS19475 or SARI_RS08395
   MetaNetX MNXR53368

12. tetradecanoyl-ACP[acyl-carrier-protein] transferase (TDCOATA), EC 2.3.1.180
   Coenzyme A + Myristoyl-ACP (n-C14:0ACP) ⇌ acyl carrier protein + Tetradecanoyl-CoA (n-C14:0CoA)  (cytosol)
   Genes: SARI_RS08395 or SARI_RS19475
   MetaNetX MNXR53366

13. myristoyl-1-acylglycerol-3-phosphate O-acyltransferase (ACOAAGPAT140), EC 2.3.1.51
   1-tetradecanoyl-sn-glycerol 3-phosphate + Tetradecanoyl-CoA (n-C14:0CoA) → Coenzyme A + 1,2-ditetradecanoyl-sn-glycerol 3-phosphate  (cytosol)
   Genes: SARI_RS20855
   MetaNetX MNXR94333

14. CDP-diacylglycerol synthetase (n-C14:0) (DASYN140), EC 2.7.7.41
   CTP + proton + 1,2-ditetradecanoyl-sn-glycerol 3-phosphate → CDP-1,2-ditetradecanoylglycerol + Diphosphate  (cytosol)
   Genes: SARI_RS12995
   MetaNetX MNXR82152

15. CDP-Diacylglycerol pyrophostatase (n-C14:0) (CDAPPA140), EC 3.6.1.26
   CDP-1,2-ditetradecanoylglycerol + Water → CMP + 2 proton + 1,2-ditetradecanoyl-sn-glycerol 3-phosphate  (cytosol)
   Genes: SARI_RS16725
   MetaNetX MNXR81884

16. Phosphatidylglycerol synthase (n-C14:0) (PGSA140), EC 2.7.8.5
   CDP-1,2-ditetradecanoylglycerol + Glycerol 3-phosphate → CMP + proton + Phosphatidylglycerophosphate (ditetradecanoyl, n-C14:0)  (cytosol)
   Genes: SARI_RS06210 or SARI_RS04600
   MetaNetX MNXR69693

17. phosphatidylglycerol phosphate phosphatase (n-C14:0) (PGPP140), EC 3.1.3.27
   Water + Phosphatidylglycerophosphate (ditetradecanoyl, n-C14:0) → Phosphatidylglycerol (ditetradecanoyl, n-C14:0) + hydrogenphosphate  (cytosol)
   Genes: SARI_RS11715 or SARI_RS05800
   MetaNetX MNXR94243

18. myristoyl-cardiolipin synthase (CLPNS140), EC 2.7.8.-
   2 Phosphatidylglycerol (ditetradecanoyl, n-C14:0) ⇌ cardiolipin (tetratetradecanoyl, n-C14:0) + Glycerol  (cytosol)
   Genes: SARI_RS05635 or SARI_RS09880
   MetaNetX MNXR94338

19. palmitoyl-cardiolipin synthase (CLPNS160), EC 2.7.8.-
   2 Phosphatidylglycerol (dihexadecanoyl, n-C16:0) ⇌ cardiolipin (tetrahexadecanoyl, n-C16:0) + Glycerol  (cytosol)
   Genes: SARI_RS09880 or SARI_RS05635
   MetaNetX MNXR80553

20. stearoyl-cardiolipin synthase (CLPNS180), EC 2.7.8.-
   2 Phosphatidylglycerol (dioctadecanoyl, n-C18:0) ⇌ cardiolipin (tetraoctadecanoyl, n-C18:0) + Glycerol  (cytosol)
   Genes: SARI_RS09880 or SARI_RS05635
   MetaNetX MNXR80555

21. anteisopentadecanoyl-cardiolipin synthase (CLPNSAI15), EC 2.7.8.-
   2 Phosphatidylglycerol (12-methyl-tetradecanoyl, anteiso-C15) ⇌ cardiolipin (12-methyl-tetradecanoyl, anteiso-C15) + Glycerol  (cytosol)
   Genes: SARI_RS05635 or SARI_RS09880
   MetaNetX MNXR80560

22. anteisoheptadecanoyl-cardiolipin synthase (CLPNSAI17), EC 2.7.8.-
   2 Phosphatidylglycerol (14-methyl-hexadecanoyl, anteiso-C17) ⇌ cardiolipin (14-methyl-hexadecanoyl, anteiso-C17) + Glycerol  (cytosol)
   Genes: SARI_RS09880 or SARI_RS05635
   MetaNetX MNXR80557

23. isotetradecanoyl-cardiolipin synthase (CLPNSI14), EC 2.7.8.-
   2 Phosphatidylglycerol (12-methyltridecanoyl, iso-C14) ⇌ cardiolipin (12-methyl-tridecanoyl, iso-C14) + Glycerol  (cytosol)
   Genes: SARI_RS09880 or SARI_RS05635
   MetaNetX MNXR80558

24. isopentadecanoyl-cardiolipin synthase (CLPNSI15), EC 2.7.8.-
   2 Phosphatidylglycerol (13-methyltetradecanoyl, iso-C15) ⇌ cardiolipin (13-methyl-tetradecanoyl, iso-C15) + Glycerol  (cytosol)
   Genes: SARI_RS05635 or SARI_RS09880
   MetaNetX MNXR80559

25. isohexadecanoyl-cardiolipin synthase (CLPNSI16), EC 2.7.8.-
   2 Phosphatidylglycerol (14-methylpentadecanoyl, iso-C16) ⇌ cardiolipin (14-methyl-pentadecanoyl, iso-C16) + Glycerol  (cytosol)
   Genes: SARI_RS05635 or SARI_RS09880
   MetaNetX MNXR80561

26. isoheptadecanoyl-cardiolipin synthase (CLPNSI17), EC 2.7.8.-
   2 Phosphatidylglycerol (15-methyl-hexadecanoyl, iso-C17) ⇌ cardiolipin (15-methyl-hexadecanoyl, iso-C17) + Glycerol  (cytosol)
   Genes: SARI_RS09880 or SARI_RS05635
   MetaNetX MNXR80556

27. Glycerol dehydrogenase (GLYCDx), EC 1.1.1.6
   Glycerol + Nicotinamide adenine dinucleotide → glycerone + proton + Nicotinamide adenine dinucleotide - reduced  (cytosol)
   Genes: SARI_RS16575 or SARI_RS10895
   MetaNetX MNXR69172

28. Glycerol Kinase (GLYK), EC 2.7.1.30
   ATP + Glycerol → ADP + Glycerol 3-phosphate + proton  (cytosol)
   Genes: SARI_RS16685
   Rhea 21647; KEGG R00847; MetaNetX MNXR100348

29. glycerol-3-phosphate acyltransferase (C12:0) (G3PAT120), EC 2.3.1.15
   Dodecanoyl-ACP (n-C12:0ACP) + Glycerol 3-phosphate → 1-acyl-sn-glycerol 3-phosphate(2-) + acyl carrier protein  (cytosol)
   Genes: SARI_RS16095 or (SARI_RS08405 and SARI_RS20700)
   MetaNetX MNXR55513

30. 1-tetradecanoyl-sn-glycerol 3-phosphate O-acyltransferase (n-C12:0) (AGPAT120), EC 2.3.1.51
   1-acyl-sn-glycerol 3-phosphate(2-) + Dodecanoyl-ACP (n-C12:0ACP) → acyl carrier protein + 1,2-didodecanoyl-sn-glycerol 3-phosphate  (cytosol)
   Genes: SARI_RS20855
   MetaNetX MNXR68311

31. CDP-diacylglycerol synthetase (n-C12:0) (DASYN120), EC 2.7.7.41
   CTP + proton + 1,2-didodecanoyl-sn-glycerol 3-phosphate → CDP-1,2-didodecanoylglycerol + Diphosphate  (cytosol)
   Genes: SARI_RS12995
   MetaNetX MNXR68647

32. CDP-Diacylglycerol pyrophostatase (n-C12:0) (CDAPPA120), EC 3.6.1.26
   CDP-1,2-didodecanoylglycerol + Water → CMP + 2 proton + 1,2-didodecanoyl-sn-glycerol 3-phosphate  (cytosol)
   Genes: SARI_RS16725
   MetaNetX MNXR68488

33. Phosphatidylglycerol synthase (n-C12:0) (PGSA120), EC 2.7.8.5
   CDP-1,2-didodecanoylglycerol + Glycerol 3-phosphate → CMP + proton + Phosphatidylglycerophosphate (didodecanoyl, n-C12:0)  (cytosol)
   Genes: SARI_RS04600 or SARI_RS06210
   MetaNetX MNXR69692

34. phosphatidylglycerol phosphate phosphatase (n-C14:0) (PGPP120), EC 3.1.3.27
   Water + Phosphatidylglycerophosphate (didodecanoyl, n-C12:0) → Phosphatidylglycerol (didodecanoyl, n-C12:0) + hydrogenphosphate  (cytosol)
   Genes: SARI_RS11715 or SARI_RS05800
   MetaNetX MNXR69680

35. Phosphatidylserine syntase (n-C12:0) (PSSA120), EC 2.7.8.8
   CDP-1,2-didodecanoylglycerol + L-serine → CMP + proton + phosphatidylserine (didodecanoyl, n-C12:0)  (cytosol)
   Genes: SARI_RS01260
   MetaNetX MNXR69812

36. Phosphatidylserine decarboxylase (n-C12:0) (PSD120), EC 4.1.1.65
   proton + phosphatidylserine (didodecanoyl, n-C12:0) → Carbon dioxide + phosphatidylethanolamine (didodecanoyl, n-C12:0)  (cytosol)
   Genes: SARI_RS15320
   MetaNetX MNXR84034

37. Lysophospholipase L1 (2-acylglycerophosphotidate, n-C12:0) (LPLIPAL1A120), EC 3.1.1.5
   1-acyl-sn-glycerol 3-phosphate(2-) + Water → laurate + Glycerol 3-phosphate + proton  (cytosol)
   Genes: SARI_RS17250
   MetaNetX MNXR3269

38. glycerol-3-phosphate acyltransferase (C14:0) (G3PAT140), EC 2.3.1.15
   Glycerol 3-phosphate + Myristoyl-ACP (n-C14:0ACP) → 1-tetradecanoyl-sn-glycerol 3-phosphate + acyl carrier protein  (cytosol)
   Genes: SARI_RS16095 or (SARI_RS08405 and SARI_RS20700)
   MetaNetX MNXR69065

39. 1-tetradecanoyl-sn-glycerol 3-phosphate O-acyltransferase (n-C14:0) (AGPAT140), EC 2.3.1.51
   1-tetradecanoyl-sn-glycerol 3-phosphate + Myristoyl-ACP (n-C14:0ACP) → acyl carrier protein + 1,2-ditetradecanoyl-sn-glycerol 3-phosphate  (cytosol)
   Genes: SARI_RS20855
   MetaNetX MNXR81582

40. Lysophospholipase L1 (2-acylglycerophosphotidate, n-C14:0) (LPLIPAL1A140), EC 3.1.1.5
   1-tetradecanoyl-sn-glycerol 3-phosphate + Water → Glycerol 3-phosphate + proton + tetradecanoate (n-C14:0)  (cytosol)
   Genes: SARI_RS17250
   MetaNetX MNXR3270

41. glycerol-3-phosphate acyltransferase (C14:1) (G3PAT141), EC 2.3.1.15
   Glycerol 3-phosphate + cis-tetradec-7-enoyl-[acyl-carrier protein] (n-C14:1) → 1-tetradec-7-enoyl-sn-glycerol 3-phosphate + acyl carrier protein  (cytosol)
   Genes: SARI_RS16095 or (SARI_RS20700 and SARI_RS08405)
   MetaNetX MNXR69066

42. 1-tetradec-7-enoyl-sn-glycerol 3-phosphate O-acyltransferase (n-C14:1) (AGPAT141), EC 2.3.1.51
   1-tetradec-7-enoyl-sn-glycerol 3-phosphate + cis-tetradec-7-enoyl-[acyl-carrier protein] (n-C14:1) → acyl carrier protein + 1,2-ditetradec-7-enoyl-sn-glycerol 3-phosphate  (cytosol)
   Genes: SARI_RS20855
   MetaNetX MNXR68313

43. CDP-diacylglycerol synthetase (n-C14:1) (DASYN141), EC 2.7.7.41
   CTP + proton + 1,2-ditetradec-7-enoyl-sn-glycerol 3-phosphate → CDP-1,2-ditetradec-7-enoylglycerol + Diphosphate  (cytosol)
   Genes: SARI_RS12995
   MetaNetX MNXR68649

44. CDP-Diacylglycerol pyrophostatase (n-C14:1) (CDAPPA141), EC 3.6.1.26
   CDP-1,2-ditetradec-7-enoylglycerol + Water → CMP + 2 proton + 1,2-ditetradec-7-enoyl-sn-glycerol 3-phosphate  (cytosol)
   Genes: SARI_RS16725
   MetaNetX MNXR68490

45. Phosphatidylglycerol synthase (n-C14:1) (PGSA141), EC 2.7.8.5
   CDP-1,2-ditetradec-7-enoylglycerol + Glycerol 3-phosphate → CMP + proton + Phosphatidylglycerophosphate (ditetradec-7-enoyl, n-C14:1)  (cytosol)
   Genes: SARI_RS06210 or SARI_RS04600
   MetaNetX MNXR69694

46. phosphatidylglycerol phosphate phosphatase (n-C14:1) (PGPP141), EC 3.1.3.27
   Water + Phosphatidylglycerophosphate (ditetradec-7-enoyl, n-C14:1) → Phosphatidylglycerol (ditetradec-7-enoyl, n-C14:1) + hydrogenphosphate  (cytosol)
   Genes: SARI_RS11715 or SARI_RS05800
   MetaNetX MNXR94244

47. Phosphatidylserine syntase (n-C14:1) (PSSA141), EC 2.7.8.8
   CDP-1,2-ditetradec-7-enoylglycerol + L-serine → CMP + proton + phosphatidylserine (ditetradec-7-enoyl, n-C14:1)  (cytosol)
   Genes: SARI_RS01260
   MetaNetX MNXR69814

48. Phosphatidylserine decarboxylase (n-C14:1) (PSD141), EC 4.1.1.65
   proton + phosphatidylserine (ditetradec-7-enoyl, n-C14:1) → Carbon dioxide + phosphatidylethanolamine (ditetradec-7-enoyl, n-C14:1)  (cytosol)
   Genes: SARI_RS15320
   MetaNetX MNXR94266

49. Lysophospholipase L1 (2-acylglycerophosphotidate, n-C14:1) (LPLIPAL1A141), EC 3.1.1.5
   1-tetradec-7-enoyl-sn-glycerol 3-phosphate + Water → Glycerol 3-phosphate + proton + tetradecenoate (n-C14:1)  (cytosol)
   Genes: SARI_RS17250
   MetaNetX MNXR69333

50. glycerol-3-phosphate acyltransferase (C16:0) (G3PAT160), EC 2.3.1.15
   Glycerol 3-phosphate + Palmitoyl-ACP (n-C16:0ACP) → 1-hexadecanoyl-sn-glycerol 3-phosphate + acyl carrier protein  (cytosol)
   Genes: SARI_RS16095 or (SARI_RS20700 and SARI_RS08405)
   MetaNetX MNXR69067

51. palmitoyl-1-acylglycerol-3-phosphate O-acyltransferase (ACOAAGPAT160), EC 2.3.1.51
   1-hexadecanoyl-sn-glycerol 3-phosphate + Palmitoyl-CoA (n-C16:0CoA) → Coenzyme A + 1,2-dihexadecanoyl-sn-glycerol 3-phosphate  (cytosol)
   Genes: SARI_RS20855
   MetaNetX MNXR94332

52. CDP-diacylglycerol synthetase (n-C16:0) (DASYN160), EC 2.7.7.41
   CTP + proton + 1,2-dihexadecanoyl-sn-glycerol 3-phosphate → CDP-1,2-dihexadecanoylglycerol + Diphosphate  (cytosol)
   Genes: SARI_RS12995
   MetaNetX MNXR82153

53. CDP-Diacylglycerol pyrophostatase (n-C16:0) (CDAPPA160), EC 3.6.1.26
   CDP-1,2-dihexadecanoylglycerol + Water → CMP + 2 proton + 1,2-dihexadecanoyl-sn-glycerol 3-phosphate  (cytosol)
   Genes: SARI_RS16725
   MetaNetX MNXR81885

54. Phosphatidylglycerol synthase (n-C16:0) (PGSA160), EC 2.7.8.5
   CDP-1,2-dihexadecanoylglycerol + Glycerol 3-phosphate → CMP + proton + Phosphatidylglycerophosphate (dihexadecanoyl, n-C16:0)  (cytosol)
   Genes: SARI_RS04600 or SARI_RS06210
   MetaNetX MNXR69695

55. phosphatidylglycerol phosphate phosphatase (n-C16:0) (PGPP160), EC 3.1.3.27
   Water + Phosphatidylglycerophosphate (dihexadecanoyl, n-C16:0) → Phosphatidylglycerol (dihexadecanoyl, n-C16:0) + hydrogenphosphate  (cytosol)
   Genes: SARI_RS11715 or SARI_RS05800
   MetaNetX MNXR69683

56. Phosphatidylserine syntase (n-C16:0) (PSSA160), EC 2.7.8.8
   CDP-1,2-dihexadecanoylglycerol + L-serine → CMP + proton + phosphatidylserine (dihexadecanoyl, n-C16:0)  (cytosol)
   Genes: SARI_RS01260
   MetaNetX MNXR69815

57. Phosphatidylserine decarboxylase (n-C16:0) (PSD160), EC 4.1.1.65
   proton + phosphatidylserine (dihexadecanoyl, n-C16:0) → Carbon dioxide + phosphatidylethanolamine (dihexadecanoyl, n-C16:0)  (cytosol)
   Genes: SARI_RS15320
   MetaNetX MNXR69804

58. 1-hexadecanoyl-sn-glycerol 3-phosphate O-acyltransferase (n-C16:0) (AGPAT160), EC 2.3.1.51
   1-hexadecanoyl-sn-glycerol 3-phosphate + Palmitoyl-ACP (n-C16:0ACP) → acyl carrier protein + 1,2-dihexadecanoyl-sn-glycerol 3-phosphate  (cytosol)
   Genes: SARI_RS20855
   MetaNetX MNXR81583

59. Lysophospholipase L1 (2-acylglycerophosphotidate, n-C16:0) (LPLIPAL1A160), EC 3.1.1.5
   1-hexadecanoyl-sn-glycerol 3-phosphate + Water → Glycerol 3-phosphate + proton + Hexadecanoate (n-C16:0)  (cytosol)
   Genes: SARI_RS17250
   MetaNetX MNXR69334

60. glycerol-3-phosphate acyltransferase (C16:1) (G3PAT161), EC 2.3.1.15
   Glycerol 3-phosphate + cis-hexadec-9-enoyl-[acyl-carrier protein] (n-C16:1) → 1-hexadec-9-enoyl-sn-glycerol 3-phosphate + acyl carrier protein  (cytosol)
   Genes: SARI_RS16095 or (SARI_RS20700 and SARI_RS08405)
   MetaNetX MNXR82925

61. 1-hexadec-7-enoyl-sn-glycerol 3-phosphate O-acyltransferase (n-C16:1) (AGPAT161), EC 2.3.1.51
   1-hexadec-9-enoyl-sn-glycerol 3-phosphate + cis-hexadec-9-enoyl-[acyl-carrier protein] (n-C16:1) → acyl carrier protein + 1,2-dihexadec-9-enoyl-sn-glycerol 3-phosphate  (cytosol)
   Genes: SARI_RS20855
   MetaNetX MNXR81585

62. CDP-diacylglycerol synthetase (n-C16:1) (DASYN161), EC 2.7.7.41
   CTP + proton + 1,2-dihexadec-9-enoyl-sn-glycerol 3-phosphate → CDP-1,2-dihexadec-9-enoylglycerol + Diphosphate  (cytosol)
   Genes: SARI_RS12995
   MetaNetX MNXR68652

63. CDP-Diacylglycerol pyrophostatase (n-C16:1) (CDAPPA161), EC 3.6.1.26
   CDP-1,2-dihexadec-9-enoylglycerol + Water → CMP + 2 proton + 1,2-dihexadec-9-enoyl-sn-glycerol 3-phosphate  (cytosol)
   Genes: SARI_RS16725
   MetaNetX MNXR68493

64. Phosphatidylglycerol synthase (n-C16:1) (PGSA161), EC 2.7.8.5
   CDP-1,2-dihexadec-9-enoylglycerol + Glycerol 3-phosphate → CMP + proton + Phosphatidylglycerophosphate (dihexadec-9-enoyl, n-C16:1)  (cytosol)
   Genes: SARI_RS06210 or SARI_RS04600
   MetaNetX MNXR69697

65. phosphatidylglycerol phosphate phosphatase (n-C16:1) (PGPP161), EC 3.1.3.27
   Water + Phosphatidylglycerophosphate (dihexadec-9-enoyl, n-C16:1) → Phosphatidylglycerol (dihexadec-9-enoyl, n-C16:1) + hydrogenphosphate  (cytosol)
   Genes: SARI_RS11715 or SARI_RS05800
   MetaNetX MNXR69685

66. Phosphatidylserine syntase (n-C16:1) (PSSA161), EC 2.7.8.8
   CDP-1,2-dihexadec-9-enoylglycerol + L-serine → CMP + proton + phosphatidylserine (dihexadec-9-enoyl, n-C16:1)  (cytosol)
   Genes: SARI_RS01260
   MetaNetX MNXR69816

67. Phosphatidylserine decarboxylase (n-C16:1) (PSD161), EC 4.1.1.65
   proton + phosphatidylserine (dihexadec-9-enoyl, n-C16:1) → Carbon dioxide + phosphatidylethanolamine (dihexadec-9enoyl, n-C16:1)  (cytosol)
   Genes: SARI_RS15320
   MetaNetX MNXR84036

68. Lysophospholipase L1 (2-acylglycerophosphotidate, n-C16:1) (LPLIPAL1A161), EC 3.1.1.5
   1-hexadec-9-enoyl-sn-glycerol 3-phosphate + Water → Glycerol 3-phosphate + proton + Hexadecenoate (n-C16:1)  (cytosol)
   Genes: SARI_RS17250
   MetaNetX MNXR80380

69. glycerol-3-phosphate acyltransferase (C18:0) (G3PAT180), EC 2.3.1.15
   Glycerol 3-phosphate + Octadecanoyl-ACP (n-C18:0ACP) → 1-octadecanoyl-sn-glycerol 3-phosphate + acyl carrier protein  (cytosol)
   Genes: SARI_RS16095 or (SARI_RS08405 and SARI_RS20700)
   MetaNetX MNXR82926

70. stearoyl-1-acylglycerol-3-phosphate O-acyltransferase (ACOAAGPAT180), EC 2.3.1.51
   1-octadecanoyl-sn-glycerol 3-phosphate + Stearoyl-CoA (n-C18:0CoA) → Coenzyme A + 1,2-dioctadecanoyl-sn-glycerol 3-phosphate  (cytosol)
   Genes: SARI_RS20855
   MetaNetX MNXR94334

71. CDP-diacylglycerol synthetase (n-C18:0) (DASYN180), EC 2.7.7.41
   CTP + proton + 1,2-dioctadecanoyl-sn-glycerol 3-phosphate → CDP-1,2-dioctadecanoylglycerol + Diphosphate  (cytosol)
   Genes: SARI_RS12995
   MetaNetX MNXR82154

72. CDP-Diacylglycerol pyrophostatase (n-C18:0) (CDAPPA180), EC 3.6.1.26
   CDP-1,2-dioctadecanoylglycerol + Water → CMP + 2 proton + 1,2-dioctadecanoyl-sn-glycerol 3-phosphate  (cytosol)
   Genes: SARI_RS16725
   MetaNetX MNXR81886

73. Phosphatidylglycerol synthase (n-C18:0) (PGSA180), EC 2.7.8.5
   CDP-1,2-dioctadecanoylglycerol + Glycerol 3-phosphate → CMP + proton + Phosphatidylglycerophosphate (dioctadecanoyl, n-C18:0)  (cytosol)
   Genes: SARI_RS04600 or SARI_RS06210
   MetaNetX MNXR69698

74. phosphatidylglycerol phosphate phosphatase (n-C18:0) (PGPP180), EC 3.1.3.27
   Water + Phosphatidylglycerophosphate (dioctadecanoyl, n-C18:0) → Phosphatidylglycerol (dioctadecanoyl, n-C18:0) + hydrogenphosphate  (cytosol)
   Genes: SARI_RS11715 or SARI_RS05800
   MetaNetX MNXR69686

75. Phosphatidylserine syntase (n-C18:0) (PSSA180), EC 2.7.8.8
   CDP-1,2-dioctadecanoylglycerol + L-serine → CMP + proton + phosphatidylserine (dioctadecanoyl, n-C18:0)  (cytosol)
   Genes: SARI_RS01260
   MetaNetX MNXR69817

76. Phosphatidylserine decarboxylase (n-C18:0) (PSD180), EC 4.1.1.65
   proton + phosphatidylserine (dioctadecanoyl, n-C18:0) → Carbon dioxide + phosphatidylethanolamine (dioctadecanoyl, n-C18:0)  (cytosol)
   Genes: SARI_RS15320
   MetaNetX MNXR69806

77. 1-octadecanoyl-sn-glycerol 3-phosphate O-acyltransferase (n-C18:0) (AGPAT180), EC 2.3.1.51
   1-octadecanoyl-sn-glycerol 3-phosphate + Octadecanoyl-ACP (n-C18:0ACP) → acyl carrier protein + 1,2-dioctadecanoyl-sn-glycerol 3-phosphate  (cytosol)
   Genes: SARI_RS20855
   MetaNetX MNXR81586

78. Lysophospholipase L1 (2-acylglycerophosphotidate, n-C18:0) (LPLIPAL1A180), EC 3.1.1.5
   1-octadecanoyl-sn-glycerol 3-phosphate + Water → Glycerol 3-phosphate + proton + octadecanoate (n-C18:0)  (cytosol)
   Genes: SARI_RS17250
   MetaNetX MNXR69336

79. glycerol-3-phosphate acyltransferase (C18:1) (G3PAT181), EC 2.3.1.15
   Glycerol 3-phosphate + cis-octadec-11-enoyl-[acyl-carrier protein] (n-C18:1) → 1-octadec-11-enoyl-sn-glycerol 3-phosphate + acyl carrier protein  (cytosol)
   Genes: SARI_RS16095 or (SARI_RS20700 and SARI_RS08405)
   MetaNetX MNXR82928

80. 1-octadec-7-enoyl-sn-glycerol 3-phosphate O-acyltransferase (n-C18:1) (AGPAT181), EC 2.3.1.51
   1-octadec-11-enoyl-sn-glycerol 3-phosphate + cis-octadec-11-enoyl-[acyl-carrier protein] (n-C18:1) → acyl carrier protein + 1,2-dioctadec-11-enoyl-sn-glycerol 3-phosphate  (cytosol)
   Genes: SARI_RS20855
   MetaNetX MNXR81588

81. CDP-diacylglycerol synthetase (n-C18:1) (DASYN181), EC 2.7.7.41
   CTP + proton + 1,2-dioctadec-11-enoyl-sn-glycerol 3-phosphate → CDP-1,2-dioctadec-11-enoylglycerol + Diphosphate  (cytosol)
   Genes: SARI_RS12995
   MetaNetX MNXR68654

82. CDP-Diacylglycerol pyrophostatase (n-C18:1) (CDAPPA181), EC 3.6.1.26
   CDP-1,2-dioctadec-11-enoylglycerol + Water → CMP + 2 proton + 1,2-dioctadec-11-enoyl-sn-glycerol 3-phosphate  (cytosol)
   Genes: SARI_RS16725
   MetaNetX MNXR68495

83. Phosphatidylglycerol synthase (n-C18:1) (PGSA181), EC 2.7.8.5
   CDP-1,2-dioctadec-11-enoylglycerol + Glycerol 3-phosphate → CMP + proton + Phosphatidylglycerophosphate (dioctadec-11-enoyl, n-C18:1)  (cytosol)
   Genes: SARI_RS06210 or SARI_RS04600
   MetaNetX MNXR69699

84. phosphatidylglycerol phosphate phosphatase (n-C18:1) (PGPP181), EC 3.1.3.27
   Water + Phosphatidylglycerophosphate (dioctadec-11-enoyl, n-C18:1) → Phosphatidylglycerol (dioctadec-11-enoyl, n-C18:1) + hydrogenphosphate  (cytosol)
   Genes: SARI_RS11715 or SARI_RS05800
   MetaNetX MNXR69687

85. Phosphatidylserine syntase (n-C18:1) (PSSA181), EC 2.7.8.8
   CDP-1,2-dioctadec-11-enoylglycerol + L-serine → CMP + proton + phosphatidylserine (dioctadec-11-enoyl, n-C18:1)  (cytosol)
   Genes: SARI_RS01260
   MetaNetX MNXR69818

86. Phosphatidylserine decarboxylase (n-C18:1) (PSD181), EC 4.1.1.65
   proton + phosphatidylserine (dioctadec-11-enoyl, n-C18:1) → Carbon dioxide + phosphatidylethanolamine (dioctadec-11-enoyl, n-C18:1)  (cytosol)
   Genes: SARI_RS15320
   MetaNetX MNXR69807

87. Lysophospholipase L1 (2-acylglycerophosphotidate, n-C18:1) (LPLIPAL1A181), EC 3.1.1.5
   1-octadec-11-enoyl-sn-glycerol 3-phosphate + Water → Glycerol 3-phosphate + proton + octadecenoate (n-C18:1)  (cytosol)
   Genes: SARI_RS17250
   MetaNetX MNXR69337

88. anteisopentadecanoyl-glycerol-3-phosphate O-acyltransferase (G3PATAI15), EC 2.3.1.15
   fa4coa,Anteiso-C15:0 CoA Anteisopentadecanoyl-CoA + Glycerol 3-phosphate + proton → 1-anteisopentadecanoyl-sn-glycerol 3-phosphate (12-methyl-tetradecanoyl, anteiso-C15) + Coenzyme A  (cytosol)
   Genes: SARI_RS16095 or (SARI_RS20700 and SARI_RS08405)
   MetaNetX MNXR28666

89. anteisopentadecanoyl-1-acylglycerol-3-phosphate O-acyltransferase (ACOAAGPATAI15), EC 2.3.1.51
   1-anteisopentadecanoyl-sn-glycerol 3-phosphate (12-methyl-tetradecanoyl, anteiso-C15) + fa4coa,Anteiso-C15:0 CoA Anteisopentadecanoyl-CoA → Coenzyme A + proton + 1,2-dianteisopentadecanoyl-sn-glycerol 3-phosphate (12-methyl-tetradecanoyl, anteiso-C15)  (cytosol)
   Genes: SARI_RS20855
   MetaNetX MNXR28675

90. anteisopentadecanoyl-phosphatidate cytidylyltransferase (DASYNAI15), EC 2.7.7.41
   CTP + proton + 1,2-dianteisopentadecanoyl-sn-glycerol 3-phosphate (12-methyl-tetradecanoyl, anteiso-C15) → CDP-1,2-dianteisopentadecanoylglycerol (12-methyl-tetradecanoyl, anteiso-C15) + Diphosphate  (cytosol)
   Genes: SARI_RS12995
   MetaNetX MNXR80505

91. anteisopentadecanoyl-CDPdiacylglycerolsn-glycerol-3-phosphate 3-phosphatidyltransferase (PGSAAI15), EC 2.7.8.5
   CDP-1,2-dianteisopentadecanoylglycerol (12-methyl-tetradecanoyl, anteiso-C15) + Glycerol 3-phosphate → CMP + proton + Phosphatidylglycerophosphate (12-methyl-tetradecanoyl, anteiso-C15)  (cytosol)
   Genes: SARI_RS04600 or SARI_RS06210
   MetaNetX MNXR28720

92. anteisopentadecanoyl-Phosphatidylglycerophosphate phosphohydrolase (PGPPAI15), EC 3.1.3.27
   Water + Phosphatidylglycerophosphate (12-methyl-tetradecanoyl, anteiso-C15) → Phosphatidylglycerol (12-methyl-tetradecanoyl, anteiso-C15) + hydrogenphosphate  (cytosol)
   Genes: SARI_RS11715 or SARI_RS05800
   MetaNetX MNXR28726

93. anteisopentadecanoyl-CDPdiacylglycerol-serine O-phosphatidyltransferase (PSSAAI15), EC 2.7.8.8
   CDP-1,2-dianteisopentadecanoylglycerol (12-methyl-tetradecanoyl, anteiso-C15) + L-serine → CMP + proton + Phosphatidylserine (12-methyl-tetradecanoyl, anteiso-C15)  (cytosol)
   Genes: SARI_RS01260
   MetaNetX MNXR28687

94. anteisopentadecanoyl-phosphatidylserine decarboxylase (PSDAI15), EC 4.1.1.65
   proton + Phosphatidylserine (12-methyl-tetradecanoyl, anteiso-C15) → Carbon dioxide + Phosphatidylethanolamine (12-methyl-tetradecanoyl, anteiso-C15)  (cytosol)
   Genes: SARI_RS15320
   MetaNetX MNXR28693

95. anteisoheptadecanoyl-glycerol-3-phosphate O-acyltransferase (G3PATAI17), EC 2.3.1.15
   fa12coa,Anteiso-C17:0 CoA Anteisoheptadecanoyl-CoA + Glycerol 3-phosphate → 1-anteisoheptadecanoyl-sn-glycerol 3-phosphate (14-methyl-hexadecanoyl, anteiso-C17) + Coenzyme A  (cytosol)
   Genes: SARI_RS16095 or (SARI_RS08405 and SARI_RS20700)
   MetaNetX MNXR28663

96. anteisoheptadecanoyl-1-acylglycerol-3-phosphate O-acyltransferase (ACOAAGPATAI17), EC 2.3.1.51
   1-anteisoheptadecanoyl-sn-glycerol 3-phosphate (14-methyl-hexadecanoyl, anteiso-C17) + fa12coa,Anteiso-C17:0 CoA Anteisoheptadecanoyl-CoA → Coenzyme A + 1,2-dianteisoheptadecanoyl-sn-glycerol 3-phosphate (14-methyl-hexadecanoyl, anteiso-C17)  (cytosol)
   Genes: SARI_RS20855
   MetaNetX MNXR28671

97. anteisoheptadecanoyl-phosphatidate cytidylyltransferase (DASYNAI17), EC 2.7.7.41
   CTP + proton + 1,2-dianteisoheptadecanoyl-sn-glycerol 3-phosphate (14-methyl-hexadecanoyl, anteiso-C17) → CDP-1,2-dianteisoheptadecanoylglycerol (14-methyl-hexadecanoyl, anteiso-C17) + Diphosphate  (cytosol)
   Genes: SARI_RS12995
   MetaNetX MNXR80502

98. anteisoheptadecanoyl-CDPdiacylglycerolsn-glycerol-3-phosphate 3-phosphatidyltransferase (PGSAAI17), EC 2.7.8.5
   CDP-1,2-dianteisoheptadecanoylglycerol (14-methyl-hexadecanoyl, anteiso-C17) + Glycerol 3-phosphate → CMP + proton + Phosphatidylglycerophosphate (14-methyl-hexadecanoyl, anteiso-C17)  (cytosol)
   Genes: SARI_RS06210 or SARI_RS04600
   MetaNetX MNXR28717